Path2Models BMID000000140950: Butanoate metabolism
Organism: Blastococcus saxobsidens (strain DD2)
19 reactions and 38 genes.
The model assigns no subsystems; reactions are grouped by the KEGG pathway of their KEGG reaction, so a group may be only a fragment of its pathway. Arrows are two-way because the pipeline did not curate directions.

1. (S)-3-Hydroxybutanoyl-CoA hydro-lyase (MNXR1863_i), EC 4.2.1.-, 4.2.1.116, 4.2.1.17, 4.2.1.55
   H2O + crotonoyl-CoA(4-) <=> (S)-3-hydroxybutanoyl-CoA(4-)  (intracellular)
   Genes: BLASA_1239 or BLASA_3031 or BLASA_3568 or BLASA_3432

2. (S)-3-Hydroxybutanoyl-CoA:NAD+ oxidoreductase (MNXR2899_i), EC 1.1.1.157, 1.1.1.211, 1.1.1.35
   H(+) + NADH(2-) + acetoacetyl-CoA(4-) <=> (S)-3-hydroxybutanoyl-CoA(4-) + NAD(+)  (intracellular)
   Genes: BLASA_1239 or BLASA_3431 or BLASA_3904

3. (S)-3-Hydroxybutanoyl-CoA 3-epimerase (MNXR6494_i), EC 5.1.2.3
   (R)-3-hydroxybutanoyl-CoA(4-) <=> (S)-3-hydroxybutanoyl-CoA(4-)  (intracellular)
   Genes: BLASA_1239

4. (S)-3-Hydroxybutanoyl-CoA:NADP+ oxidoreductase (MNXR5688_i), EC 1.1.1.157, 1.1.1.35
   H(+) + acetoacetyl-CoA(4-) + NADPH <=> (S)-3-hydroxybutanoyl-CoA(4-) + NADP(+)  (intracellular)
   Genes: BLASA_3431 or BLASA_3904 or BLASA_1239

5. Succinate-semialdehyde:NADP+ oxidoreductase (MNXR4910_i), EC 1.2.1.16, 1.2.1.79
   2 H(+) + succinate(2-) + NADPH <=> 4-oxobutanoate + H2O + NADP(+)  (intracellular)
   Genes: BLASA_1706 or BLASA_3359 or BLASA_4012 or BLASA_4560

6. Succinate-semialdehyde:NAD+ oxidoreductase (MNXR4909_i), EC 1.2.1.16, 1.2.1.24
   2 H(+) + NADH(2-) + succinate(2-) <=> 4-oxobutanoate + H2O + NAD(+)  (intracellular)
   Genes: BLASA_1706 or BLASA_3359 or BLASA_4012 or BLASA_4560

7. (R)-3-Hydroxybutanoate:NAD+ oxidoreductase (MNXR943_i), EC 1.1.1.30
   (R)-3-hydroxybutanoate + NAD(+) <=> H(+) + NADH(2-) + acetoacetate  (intracellular)
   Genes: BLASA_4706

8. (S)-3-hydroxy-3-methylglutaryl-CoA acetoacetate-lyase (acetyl-CoA-forming) (MNXR2984_i), EC 4.1.3.4
   acetoacetate + acetyl-CoA(4-) <=> (3S)-3-hydroxy-3-methylglutaryl-CoA(5-)  (intracellular)
   Genes: BLASA_4991

9. succinyl-CoA:acetoacetate CoA-transferase (MNXR3946_i), EC 2.8.3.5
   acetoacetate + succinyl-CoA(5-) <=> acetoacetyl-CoA(4-) + succinate(2-)  (intracellular)
   Genes: BLASA_2980 or BLASA_2981

10. Acetyl-CoA:acetyl-CoA C-acetyltransferase (MNXR341_i), EC 2.3.1.16, 2.3.1.9
   CoA + acetoacetyl-CoA(4-) <=> 2 acetyl-CoA(4-)  (intracellular)
   Genes: BLASA_0277 or BLASA_0792 or BLASA_3601 or BLASA_3896 or BLASA_4376

11. Acetyl-CoA:formate C-acetyltransferase (MNXR4175_i), EC 1.97.1.4, 2.3.1.54
   CoA + pyruvate <=> acetyl-CoA(4-) + formate  (intracellular)
   Genes: BLASA_1301 or BLASA_1978 or BLASA_2089 or BLASA_4164 or BLASA_4717 or BLASA_4718 or BLASA_4719

12. pyruvate:ferredoxin 2-oxidoreductase (CoA-acetylating) (MNXR56605_i), EC 1.2.7.-, 1.2.7.1
   H(+) + CO(2) + reduced ferredoxin + acetyl-CoA(4-) <=> CoA + oxidized ferredoxin + pyruvate  (intracellular)
   Genes: BLASA_1301 or BLASA_1978 or BLASA_2089 or BLASA_4164 or BLASA_4717 or BLASA_4718 or BLASA_4719

13. pyruvate:pyruvate acetaldehydetransferase (decarboxylating) (MNXR392_i), EC 2.2.1.6, 4.1.3.18
   H(+) + 2 pyruvate <=> CO(2) + 2-acetyllactate  (intracellular)
   Genes: BLASA_0438 or BLASA_0992 or BLASA_3850 or BLASA_3851

14. Acetoacetate:CoA ligase (AMP-forming) (MNXR302_i), EC 6.2.1.16
   diphosphate(3-) + acetoacetyl-CoA(4-) + AMP <=> CoA + acetoacetate + ATP  (intracellular)
   Genes: BLASA_1288 or BLASA_4751

15. Succinate:ubiquinone oxidoreductase (MNXR35686_i), EC 1.3.5.1
   succinate(2-) + Ubiquinone <=> Ubiquinol + fumarate(2-)  (intracellular)
   Genes: BLASA_0915 or BLASA_0916 or BLASA_0917

16. Butanoyl-CoA:(acceptor) 2,3-oxidoreductase (MNXR410_i), EC 1.3.1.44, 1.3.8.1, 1.3.99.2
   H(+) + NADH(2-) + crotonoyl-CoA(4-) <=> butanoyl-CoA + NAD(+)  (intracellular)
   Genes: BLASA_0275

17. Butanoyl-CoA:oxygen 2-oxidoreductase (MNXR54960_i), EC 1.3.3.6, 1.3.8.1, 1.3.8.7, 1.3.99.-, 1.3.99.2, 1.3.99.3
   H(+) + crotonoyl-CoA(4-) + FADH2 <=> H(+) + butanoyl-CoA + FAD  (intracellular)
   Genes: BLASA_0275

18. (3R)-3-Hydroxybutanoyl-CoA hydro-lyase (MNXR154_i), EC 1.1.1.36, 4.2.1.55
   H2O + crotonoyl-CoA(4-) <=> (R)-3-hydroxybutanoyl-CoA(4-)  (intracellular)
   Genes: BLASA_3432

19. R04254 (MNXR36007_i), EC 2.3.1.-
   CoA + poly(3-hydroxybutyrate) <=> (R)-3-hydroxybutanoyl-CoA(4-)  (intracellular)
   Genes: BLASA_3974 or BLASA_4595

Genes: BLASA_1239, BLASA_3431, BLASA_3904, BLASA_3031, BLASA_3568, BLASA_3432, BLASA_0275, BLASA_0277, BLASA_0792, BLASA_3601, BLASA_3896, BLASA_4376, BLASA_4991, BLASA_4706, BLASA_2980, BLASA_2981, BLASA_1706, BLASA_3359, BLASA_4012, BLASA_4560, BLASA_0438, BLASA_0992, BLASA_3850, BLASA_3851, BLASA_1288, BLASA_4751, BLASA_3974, BLASA_4595, BLASA_1301, BLASA_1978, BLASA_2089, BLASA_4164, BLASA_4717, BLASA_4718, BLASA_4719, BLASA_0915, BLASA_0916, BLASA_0917